One subsystem of Ralstonia solanacearum GMI1000 iRP1476 (SysBioInra/RBApy), a genome-scale metabolic model of Ralstonia pseudosolanacearum GMI1000: 8 reactions and 8 genes.

reaction | equation | compartment | EC | gene rule | PMID
glucose 6 phosphate dehydrogenase | D Glucose 6 phosphate + NADP+ <-> 6 phospho D glucono 1 5 lactone + Nicotinamide adenine dinucleotide phosphate reduced + proton H | cytoplasm | 1.1.1.49 | RSp1559 | -
6_phosphogluconolactonase | H2O + 6 phospho D glucono 1 5 lactone -> proton H + 6 Phospho D gluconate | cytoplasm | 3.1.1.31 | RSp1558 | -
phosphoribosylpyrophosphate_synthetase | ATP + alpha D Ribose 5 phosphate <-> proton H + 5 Phospho alpha D ribose 1 diphosphate + AMP | cytoplasm | 2.7.6.1 | (RSc0395) or (RSc0202) | -
ribose 5 phosphate isomerase | alpha D Ribose 5 phosphate <-> D Ribulose 5 phosphate | cytoplasm | 5.3.1.6 | RSc1232 | -
ribulose 5 phosphate 3 epimerase | D Ribulose 5 phosphate <-> D Xylulose 5 phosphate | cytoplasm | 5.1.3.1 | RSc2879 | -
transketolase | D Xylulose 5 phosphate + alpha D Ribose 5 phosphate <-> Sedoheptulose 7 phosphate + Glyceraldehyde 3 phosphate | cytoplasm | 2.2.1.1 | RSc2750 | -
transketolase | D Xylulose 5 phosphate + D Erythrose 4 phosphate <-> Glyceraldehyde 3 phosphate + D Fructose 6 phosphate | cytoplasm | 2.2.1.1 | RSc2750 | -
transaldolase | Sedoheptulose 7 phosphate + Glyceraldehyde 3 phosphate <-> D Erythrose 4 phosphate + D Fructose 6 phosphate | cytoplasm | 2.2.1.2 | RSc1231 | -

Genes: RSp1559, RSp1558, RSc0395, RSc0202, RSc2750, RSc1232, RSc2879, RSc1231

Subsystem: Pentose phosphate pathway